AGORA2 Lactobacillus jensenii 27 2 CHN: Respiration
Organism: Lactobacillus jensenii 27 2 CHN
8 reactions and 10 genes.
Reactions are grouped by the subsystem they have in other AGORA2 strains.

1. ATP synthase (four protons for one ATP), EC 3.6.3.14
   ADP [cytoplasm] + 4 H+ [extracellular] + phosphate [cytoplasm] → ATP [cytoplasm] + H2O [cytoplasm] + 3 H+ [cytoplasm]
   Genes: HMPREF0525_RS01755 and HMPREF0525_RS01765 and HMPREF0525_RS01745 and unknown gene and HMPREF0525_RS01750 and unknown genes and HMPREF0525_RS01760 and unknown gene

2. Fe2 NAD oxidoreductase
   2 Fe2+ + H+ + NAD+ ⇌ 2 Fe3+ + NADH  (cytoplasm)
   Genes: HMPREF0525_RS02880

3. flavin reductase (NAD), EC 1.5.1.36, 1.5.1.41
   H+ + NADH + Riboflavin → NAD+ + Reduced riboflavin  (cytoplasm)
   Genes: HMPREF0525_RS03980

4. ferredoxin oxidoreductase, EC 1.18.1.2
   Reduced ferredoxin + NADP+ ⇌ Oxidized ferredoxin + H+ + NADPH  (cytoplasm)
   Genes: WP_048588195.1

5. NADH dehydrogenase (menaquinone-8 & 0 protons), EC 1.6.5.3
   H+ + Menaquinone 8 + NADH → Menaquinol 8 + NAD+  (cytoplasm)
   Genes: HMPREF0525_RS05590

6. NADH dehydrogenase (ubiquinone-8 ), EC 1.6.5.3
   H+ + NADH + Ubiquinone-8 → NAD+ + Ubiquinol-8  (cytoplasm)
   Genes: HMPREF0525_RS05590

7. NADH dehydrogenase (demethylmenaquinone-8 & 0 protons), EC 1.6.5.3
   2-Demethylmenaquinone 8 + H+ + NADH → 2-Demethylmenaquinol 8 + NAD+  (cytoplasm)
   Genes: HMPREF0525_RS05590

8. sn-glycerol 3-phosphate:quinone oxidoreductase
   Glycerol 3-phosphate + Chinone ⇌ Dihydroxyacetone phosphate + Hydroquinone  (cytoplasm)
   Genes: WP_006587007.1

Genes: HMPREF0525_RS01755, HMPREF0525_RS01765, HMPREF0525_RS01745, HMPREF0525_RS01750, HMPREF0525_RS01760, HMPREF0525_RS02880, HMPREF0525_RS03980, WP_048588195.1, HMPREF0525_RS05590, WP_006587007.1